A KEGG organism pathway
Organism: Sphingobium sp. EP60837 (Prokaryotes > Bacteria > Alphaproteobacteria > Sphingobium)
Genes are placed on KEGG's reference pathway by orthology. The organism may not use every step.

Reactions:
* epsilon-Caprolactone => 6-Hydroxyhexanoic acid. epsilon-Caprolactone + H2O <=> 6-Hydroxyhexanoic acid (R03751, EC 3.1.1.17). Catalysed by gluconolactonase: EP837_03538, EP837_03856.
* Adipyl-CoA => 5-Carboxy-2-pentenoyl-CoA. Adipyl-CoA + FAD <=> 5-Carboxy-2-pentenoyl-CoA + FADH2 (R06943, EC 1.3.99.-). Catalysed by acyl-CoA dehydrogenase: dcaA (EP837_00042).
* 5-Carboxy-2-pentenoyl-CoA => (3S)-3-Hydroxyadipyl-CoA. 5-Carboxy-2-pentenoyl-CoA + H2O <=> (3S)-3-Hydroxyadipyl-CoA (R06942, EC 4.2.1.17). Catalysed by enoyl-CoA hydratase: EP837_02566; 3-hydroxyacyl-CoA dehydrogenase / enoyl-CoA hydratase / 3-hydroxybutyryl-CoA epimerase: fadJ (EP837_02560).
* (3S)-3-Hydroxyadipyl-CoA => 3-Oxoadipyl-CoA. (3S)-3-Hydroxyadipyl-CoA + NAD+ <=> 3-Oxoadipyl-CoA + NADH + H+ (R06941, EC 1.1.1.35). Catalysed by 3-hydroxyacyl-CoA dehydrogenase / enoyl-CoA hydratase / 3-hydroxybutyryl-CoA epimerase: fadJ.

Name of this pathway: Caprolactam degradation - Sphingobium sp. EP60837
KEGG pathway sphb00930
Class: Metabolism > Xenobiotics biodegradation and metabolism
